One subsystem of bin.3.orig (franciscozorrilla/metaGEM), a genome-scale metabolic model of an organism or community that the file does not name: 56 reactions and 3 genes.
The model file names no subsystems; reactions are grouped by the subsystem or pathway that their identifiers have in BiGG, VMH, KEGG or MetaCyc, so a group may be only a fragment of its pathway.

1. 2-acyl-glycerophospho-ethanolamine acyltransferase (n-C12:0)
   2-Acyl-sn-glycero-3-phosphoethanolamine (n-C12:0) + ATP + Dodecanoate (n-C12:0) => AMP + Phosphatidylethanolamine (didodecanoyl, n-C12:0) + Diphosphate  (cytosol)

2. 2-acyl-glycerophospho-ethanolamine acyltransferase (n-C14:0)
   2-Acyl-sn-glycero-3-phosphoethanolamine (n-C14:0) + ATP + Tetradecanoate (n-C14:0) => AMP + Phosphatidylethanolamine (ditetradecanoyl, n-C14:0) + Diphosphate  (cytosol)

3. 2-acyl-glycerophospho-ethanolamine acyltransferase (n-C16:0), EC 2.3.1.40
   2-Acyl-sn-glycero-3-phosphoethanolamine (n-C16:0) + ATP + Hexadecanoate (n-C16:0) => AMP + Phosphatidylethanolamine (dihexadecanoyl, n-C16:0) + Diphosphate  (cytosol)

4. 2-acyl-glycerophospho-ethanolamine acyltransferase (n-C18:0), EC 2.3.1.40
   2-Acyl-sn-glycero-3-phosphoethanolamine (n-C18:0) + ATP + Octadecanoate (n-C18:0) => AMP + Phosphatidylethanolamine (dioctadecanoyl, n-C18:0) + Diphosphate  (cytosol)

5. 2-acyl-glycerophospho-ethanolamine acyltransferase (n-C18:1)
   2-Acyl-sn-glycero-3-phosphoethanolamine (n-C18:1) + ATP + Octadecenoate (n-C18:1) => AMP + Phosphatidylethanolamine (dioctadec-11-enoyl, n-C18:1) + Diphosphate  (cytosol)

6. 2-acyl-glycerophospho-glycerol acyltransferase (n-C14:1)
   2-Acyl-sn-glycero-3-phosphoglycerol (n-C14:1) + ATP + Tetradecenoate (n-C14:1) => AMP + Phosphatidylglycerol (ditetradec-7-enoyl, n-C14:1) + Diphosphate  (cytosol)

7. Diacylglycerol kinase (n-C12:0)
   1,2-Diacyl-sn-glycerol (didodecanoyl, n-C12:0) + ATP => ADP + H+ + 1,2-didodecanoyl-sn-glycerol 3-phosphate  (cytosol)
   Genes: NODE_637_length_4522_cov_3_924334

8. CDP-diacylglycerol synthetase (n-C12:0), EC 2.7.7.41
   CTP + H+ + 1,2-didodecanoyl-sn-glycerol 3-phosphate => CDP-1,2-didodecanoylglycerol + Diphosphate  (cytosol)

9. Phosphatidylglycerol synthase (n-C12:0), EC 2.7.8.5
   CDP-1,2-didodecanoylglycerol + Glycerol 3-phosphate => CMP + H+ + Phosphatidylglycerophosphate (didodecanoyl, n-C12:0)  (cytosol)
   Genes: NODE_930_length_3571_cov_3_208476

10. Phosphatidylglycerol phosphate phosphatase (n-C14:0), EC 3.1.3.27
   H2O + Phosphatidylglycerophosphate (didodecanoyl, n-C12:0) => Phosphatidylglycerol (didodecanoyl, n-C12:0) + Phosphate  (cytosol)

11. Diacylglycerol kinase (n-C14:0)
   1,2-Diacyl-sn-glycerol (ditetradecanoyl, n-C14:0) + ATP => ADP + H+ + 1,2-ditetradecanoyl-sn-glycerol 3-phosphate  (cytosol)
   Genes: NODE_637_length_4522_cov_3_924334

12. CDP-diacylglycerol synthetase (n-C14:0), EC 2.7.7.41
   CTP + H+ + 1,2-ditetradecanoyl-sn-glycerol 3-phosphate => CDP-1,2-ditetradecanoylglycerol + Diphosphate  (cytosol)

13. Phosphatidylglycerol synthase (n-C14:0)
   CDP-1,2-ditetradecanoylglycerol + Glycerol 3-phosphate => CMP + H+ + Phosphatidylglycerophosphate (ditetradecanoyl, n-C14:0)  (cytosol)
   Genes: NODE_930_length_3571_cov_3_208476

14. Phosphatidylglycerol phosphate phosphatase (n-C14:0)
   H2O + Phosphatidylglycerophosphate (ditetradecanoyl, n-C14:0) => Phosphatidylglycerol (ditetradecanoyl, n-C14:0) + Phosphate  (cytosol)

15. Diacylglycerol kinase (n-C14:1)
   1,2-Diacyl-sn-glycerol (ditetradec-7-enoyl, n-C14:1) + ATP => ADP + H+ + 1,2-ditetradec-7-enoyl-sn-glycerol 3-phosphate  (cytosol)
   Genes: NODE_637_length_4522_cov_3_924334

16. Diacylglycerol kinase (n-C16:0), EC 2.7.1.107
   1,2-Diacyl-sn-glycerol (dihexadecanoyl, n-C16:0) + ATP => ADP + H+ + 1,2-dihexadecanoyl-sn-glycerol 3-phosphate  (cytosol)
   Genes: NODE_637_length_4522_cov_3_924334

17. CDP-diacylglycerol synthetase (n-C16:0), EC 2.7.7.41
   CTP + H+ + 1,2-dihexadecanoyl-sn-glycerol 3-phosphate => CDP-1,2-dihexadecanoylglycerol + Diphosphate  (cytosol)

18. Phosphatidylglycerol synthase (n-C16:0), EC 2.7.8.5
   CDP-1,2-dihexadecanoylglycerol + Glycerol 3-phosphate => CMP + H+ + Phosphatidylglycerophosphate (dihexadecanoyl, n-C16:0)  (cytosol)
   Genes: NODE_930_length_3571_cov_3_208476

19. Phosphatidylglycerol phosphate phosphatase (n-C16:0), EC 3.1.3.27
   H2O + Phosphatidylglycerophosphate (dihexadecanoyl, n-C16:0) => Phosphatidylglycerol (dihexadecanoyl, n-C16:0) + Phosphate  (cytosol)

20. Diacylglycerol kinase (n-C18:0)
   1,2-Diacyl-sn-glycerol (dioctadecanoyl, n-C18:0) + ATP => ADP + H+ + 1,2-dioctadecanoyl-sn-glycerol 3-phosphate  (cytosol)
   Genes: NODE_637_length_4522_cov_3_924334

21. CDP-diacylglycerol synthetase (n-C18:0), EC 2.7.7.41
   CTP + H+ + 1,2-dioctadecanoyl-sn-glycerol 3-phosphate => CDP-1,2-dioctadecanoylglycerol + Diphosphate  (cytosol)

22. Phosphatidylglycerol synthase (n-C18:0), EC 2.7.8.5
   CDP-1,2-dioctadecanoylglycerol + Glycerol 3-phosphate => CMP + H+ + Phosphatidylglycerophosphate (dioctadecanoyl, n-C18:0)  (cytosol)
   Genes: NODE_930_length_3571_cov_3_208476

23. Phosphatidylglycerol phosphate phosphatase (n-C18:0), EC 3.1.3.27
   H2O + Phosphatidylglycerophosphate (dioctadecanoyl, n-C18:0) => Phosphatidylglycerol (dioctadecanoyl, n-C18:0) + Phosphate  (cytosol)

24. Diacylglycerol kinase (n-C18:1)
   1,2-Diacyl-sn-glycerol (dioctadec-11-enoyl, n-C18:1) + ATP => ADP + H+ + 1,2-dioctadec-11-enoyl-sn-glycerol 3-phosphate  (cytosol)
   Genes: NODE_637_length_4522_cov_3_924334

25. CDP-diacylglycerol synthetase (n-C18:1), EC 2.7.7.41
   CTP + H+ + 1,2-dioctadec-11-enoyl-sn-glycerol 3-phosphate => CDP-1,2-dioctadec-11-enoylglycerol + Diphosphate  (cytosol)

26. Phosphatidylglycerol synthase (n-C18:1), EC 2.7.8.5
   CDP-1,2-dioctadec-11-enoylglycerol + Glycerol 3-phosphate => CMP + H+ + Phosphatidylglycerophosphate (dioctadec-11-enoyl, n-C18:1)  (cytosol)
   Genes: NODE_930_length_3571_cov_3_208476

27. Phosphatidylglycerol phosphate phosphatase (n-C18:1), EC 3.1.3.27
   H2O + Phosphatidylglycerophosphate (dioctadec-11-enoyl, n-C18:1) => Phosphatidylglycerol (dioctadec-11-enoyl, n-C18:1) + Phosphate  (cytosol)

28. Glycerol-3-phosphate dehydrogenase (NAD), EC 1.1.1.94
   Glycerol 3-phosphate + NAD+ <=> Dihydroxyacetone phosphate + H+ + NADH  (cytosol)
   Genes: NODE_296_length_7180_cov_3_510596

29. Phosphatidate phosphatase (periplasmic, n-C14:1)
   H2O + 1,2-ditetradec-7-enoyl-sn-glycerol 3-phosphate => 1,2-Diacyl-sn-glycerol (ditetradec-7-enoyl, n-C14:1) + Phosphate  (periplasm)

30. Phosphatidylglycerol phosphate phosphatase (periplasm, n-C14:0), EC 3.1.3.27
   H2O + Phosphatidylglycerophosphate (didodecanoyl, n-C12:0) => Phosphatidylglycerol (didodecanoyl, n-C12:0) + Phosphate  (periplasm)

31. Cardiolipin synthase (periplasmic, n-C12:0)
   2 Phosphatidylglycerol (didodecanoyl, n-C12:0) <=> Cardiolipin (tetradodecanoyl, n-C12:0) + Glycerol  (periplasm)

32. Cardiolipin hydrolase (periplasm, n-C12:0)
   Cardiolipin (tetradodecanoyl, n-C12:0) + H2O => H+ + 1,2-didodecanoyl-sn-glycerol 3-phosphate + Phosphatidylglycerol (didodecanoyl, n-C12:0)  (periplasm)

33. Phosphatidate phosphatase (periplasmic, n-C12:0)
   H2O + 1,2-didodecanoyl-sn-glycerol 3-phosphate => 1,2-Diacyl-sn-glycerol (didodecanoyl, n-C12:0) + Phosphate  (periplasm)

34. Cardiolipin synthase (periplasmic, n-C14:0)
   2 Phosphatidylglycerol (ditetradecanoyl, n-C14:0) <=> Cardiolipin (tetratetradecanoyl, n-C14:0) + Glycerol  (periplasm)

35. Cardiolipin hydrolase (periplasm, n-C14:0)
   Cardiolipin (tetratetradecanoyl, n-C14:0) + H2O => H+ + 1,2-ditetradecanoyl-sn-glycerol 3-phosphate + Phosphatidylglycerol (ditetradecanoyl, n-C14:0)  (periplasm)

36. Phosphatidate phosphatase (periplasmic, n-C14:0)
   H2O + 1,2-ditetradecanoyl-sn-glycerol 3-phosphate => 1,2-Diacyl-sn-glycerol (ditetradecanoyl, n-C14:0) + Phosphate  (periplasm)

37. Cardiolipin synthase (periplasmic, n-C16:0)
   2 Phosphatidylglycerol (dihexadecanoyl, n-C16:0) <=> Cardiolipin (tetrahexadecanoyl, n-C16:0) + Glycerol  (periplasm)

38. Cardiolipin hydrolase (periplasm, n-C16:0)
   Cardiolipin (tetrahexadecanoyl, n-C16:0) + H2O => H+ + 1,2-dihexadecanoyl-sn-glycerol 3-phosphate + Phosphatidylglycerol (dihexadecanoyl, n-C16:0)  (periplasm)

39. Phosphatidate phosphatase (periplasmic, n-C16:0), EC 3.1.3.4
   H2O + 1,2-dihexadecanoyl-sn-glycerol 3-phosphate => 1,2-Diacyl-sn-glycerol (dihexadecanoyl, n-C16:0) + Phosphate  (periplasm)

40. Cardiolipin synthase (periplasmic, n-C18:0)
   2 Phosphatidylglycerol (dioctadecanoyl, n-C18:0) <=> Cardiolipin (tetraoctadecanoyl, n-C18:0) + Glycerol  (periplasm)

41. Cardiolipin hydrolase (periplasm, n-C18:0)
   Cardiolipin (tetraoctadecanoyl, n-C18:0) + H2O => H+ + 1,2-dioctadecanoyl-sn-glycerol 3-phosphate + Phosphatidylglycerol (dioctadecanoyl, n-C18:0)  (periplasm)

42. Phosphatidate phosphatase (periplasmic, n-C18:0)
   H2O + 1,2-dioctadecanoyl-sn-glycerol 3-phosphate => 1,2-Diacyl-sn-glycerol (dioctadecanoyl, n-C18:0) + Phosphate  (periplasm)

43. Cardiolipin synthase (periplasmic, n-C18:1)
   2 Phosphatidylglycerol (dioctadec-11-enoyl, n-C18:1) <=> Cardiolipin (tetraoctadec-11-enoyl, n-C18:1) + Glycerol  (periplasm)

44. Cardiolipin hydrolase (periplasm, n-C18:1)
   Cardiolipin (tetraoctadec-11-enoyl, n-C18:1) + H2O => H+ + 1,2-dioctadec-11-enoyl-sn-glycerol 3-phosphate + Phosphatidylglycerol (dioctadec-11-enoyl, n-C18:1)  (periplasm)

45. Phosphatidate phosphatase (periplasmic, n-C18:1)
   H2O + 1,2-dioctadec-11-enoyl-sn-glycerol 3-phosphate => 1,2-Diacyl-sn-glycerol (dioctadec-11-enoyl, n-C18:1) + Phosphate  (periplasm)

46. Phosphatidylglycerol phosphate phosphatase (periplasm, n-C14:0)
   H2O + Phosphatidylglycerophosphate (ditetradecanoyl, n-C14:0) => Phosphatidylglycerol (ditetradecanoyl, n-C14:0) + Phosphate  (periplasm)

47. Phosphatidylglycerol phosphate phosphatase (periplasm, n-C16:0), EC 3.1.3.27
   H2O + Phosphatidylglycerophosphate (dihexadecanoyl, n-C16:0) => Phosphatidylglycerol (dihexadecanoyl, n-C16:0) + Phosphate  (periplasm)

48. Phosphatidylglycerol phosphate phosphatase (periplasm, n-C18:0), EC 3.1.3.27
   H2O + Phosphatidylglycerophosphate (dioctadecanoyl, n-C18:0) => Phosphatidylglycerol (dioctadecanoyl, n-C18:0) + Phosphate  (periplasm)

49. Phosphatidylglycerol phosphate phosphatase (periplasm, n-C18:1), EC 3.1.3.27
   H2O + Phosphatidylglycerophosphate (dioctadec-11-enoyl, n-C18:1) => Phosphatidylglycerol (dioctadec-11-enoyl, n-C18:1) + Phosphate  (periplasm)

50. Phospholipase A1 (phosphatidylethanolamine, n-C12:0) (periplasm)
   H2O + Phosphatidylethanolamine (didodecanoyl, n-C12:0) => 2-Acyl-sn-glycero-3-phosphoethanolamine (n-C12:0) + Dodecanoate (n-C12:0) + H+  (periplasm)

51. Phospholipase A1 (phosphatidylethanolamine, n-C14:0) (periplasm)
   H2O + Phosphatidylethanolamine (ditetradecanoyl, n-C14:0) => 2-Acyl-sn-glycero-3-phosphoethanolamine (n-C14:0) + H+ + Tetradecanoate (n-C14:0)  (periplasm)

52. Phospholipase A1 (phosphatidylethanolamine, n-C16:0) (periplasm), EC 3.1.1.32
   H2O + Phosphatidylethanolamine (dihexadecanoyl, n-C16:0) => 2-Acyl-sn-glycero-3-phosphoethanolamine (n-C16:0) + H+ + Hexadecanoate (n-C16:0)  (periplasm)

53. Phospholipase A1 (phosphatidylethanolamine, n-C18:0) (periplasm), EC 3.1.1.32
   H2O + Phosphatidylethanolamine (dioctadecanoyl, n-C18:0) => 2-Acyl-sn-glycero-3-phosphoethanolamine (n-C18:0) + H+ + Octadecanoate (n-C18:0)  (periplasm)

54. Phospholipase A1 (phosphatidylethanolamine, n-C18:1) (periplasm)
   H2O + Phosphatidylethanolamine (dioctadec-11-enoyl, n-C18:1) => 2-Acyl-sn-glycero-3-phosphoethanolamine (n-C18:1) + H+ + Octadecenoate (n-C18:1)  (periplasm)

55. Phospholipase A1 (phosphatidylglycerol, n-C14:1) (periplasm)
   H2O + Phosphatidylglycerol (ditetradec-7-enoyl, n-C14:1) => 2-Acyl-sn-glycero-3-phosphoglycerol (n-C14:1) + H+ + Tetradecenoate (n-C14:1)  (periplasm)

56. Sulfite reductase
   5 H+ + 3 NADH + Sulfite => 3 H2O + Hydrogen sulfide + 3 NAD+  (cytosol)

Genes: NODE_637_length_4522_cov_3_924334, NODE_296_length_7180_cov_3_510596, NODE_930_length_3571_cov_3_208476

Subsystem: Glycerophospholipid metabolism